One subsystem of 2104.464 (emmamglass/PATHGENN), a genome-scale metabolic model of Mycoplasmoides pneumoniae: 4 reactions and 5 genes.
The model file names no subsystems; reactions are grouped by the subsystem or pathway that their identifiers have in BiGG, VMH, KEGG or MetaCyc, so a group may be only a fragment of its pathway.
The model names genes by KEGG entries, such as mgly:NCTC10194_00455. These are probably homologs, not this organism's own genes.

- 5-Amino-6--5-phosphoribitylaminouracil + H2O → 4--1-D-Ribitylamino-5-aminouracil + Phosphate in the cytosol. 5-amino-6-(5-phosphoribitylamino)uracil phosphatase (EC 3.1.3.-, 3.1.3.104), encoded by mgly:NCTC10194_00455 or sje:AAV35_001515 or clt:CM240_0372 or tap:GZ22_01095.
- Riboflavin + ATP ⇌ FMN + ADP in the cytosol. ATP:riboflavin 5'-phosphotransferase (EC 2.7.1.26), encoded by mpn:MPN158.
- ATP + FMN → FAD + PPi in the cytosol. ATP:FMN adenylyltransferase (EC 2.7.7.2), encoded by mpn:MPN158.
- H2O + H+ + Riboflavin → Ribitol + Lumichrome in the cytosol. Riboflavin hydrolase (EC 3.5.99.1), no gene assigned.

Subsystem: Riboflavin metabolism